Pathway: Metabolic pathways - Prunus avium (sweet cherry) (part 9 of 13)
KEGG pathway pavi01100
Organism: Prunus avium (sweet cherry) (Eukaryotes > Plants > Eudicots > Rose family)
The steps and any description are KEGG's general ones. This genome's genes are matched to them by orthology.

Further reactions
Desmosterol <=> Cholesterol. Cholesterol + NADP+ <=> Desmosterol + H+ + NADPH (R01457, EC 1.3.1.72). Catalysed by Delta24-sterol reductase: DWF1.
7-Dehydrodesmosterol <=> 7-Dehydrocholesterol. 7-Dehydrodesmosterol + NADPH + H+ <=> 7-Dehydrocholesterol + NADP+ (R07507, EC 1.3.1.72). Catalysed by Delta24-sterol reductase: DWF1.
Lathosterol <=> 5alpha-Cholesta-7,24-dien-3beta-ol. Lathosterol + NADP+ <=> 5alpha-Cholesta-7,24-dien-3beta-ol + NADPH + H+ (R05703, EC 1.3.1.72). Catalysed by Delta24-sterol reductase: DWF1.
2-Methylpropanoyl-CoA <=> 2-Methylprop-2-enoyl-CoA. 2-Methylpropanoyl-CoA + Acceptor <=> 2-Methylprop-2-enoyl-CoA + Reduced acceptor (R02661, EC 1.3.8.7). Catalysed by acyl-CoA dehydrogenase: IBR3.
2-Methylprop-2-enoyl-CoA <=> (S)-3-Hydroxyisobutyryl-CoA. 2-Methylprop-2-enoyl-CoA + H2O <=> (S)-3-Hydroxyisobutyryl-CoA (R04224, EC 4.2.1.17). Catalysed by enoyl-CoA hydratase: ECHIA.
(S)-3-Hydroxyisobutyryl-CoA <=> (S)-3-Hydroxyisobutyrate. (S)-3-Hydroxyisobutyryl-CoA + H2O <=> CoA + (S)-3-Hydroxyisobutyrate (R05064, EC 3.1.2.4). Catalysed by 3-hydroxyisobutyryl-CoA hydrolase: 110749012, 110751054, 110756067, 110762660, 110765546, 110765547, 110765548, 110765937, 110765942.
(S)-3-Hydroxyisobutyrate <=> (S)-Methylmalonate semialdehyde. (S)-3-Hydroxyisobutyrate + NAD+ <=> (S)-Methylmalonate semialdehyde + NADH + H+ (R05066, EC 1.1.1.31). Catalysed by 3-hydroxyisobutyrate dehydrogenase: 110744935, 110751049; 3-hydroxyisobutyrate/3-hydroxypropionate dehydrogenase: 110758641.
(S)-Methylmalonate semialdehyde <=> Propanoyl-CoA. (S)-Methylmalonate semialdehyde + CoA + NAD+ <=> Propanoyl-CoA + CO2 + NADH + H+ (R00935, EC 1.2.1.27). Catalysed by malonate-semialdehyde dehydrogenase (acetylating) / methylmalonate-semialdehyde dehydrogenase: 110745468, ALDH6B2, 110771600, 110772153.
(S)-Methylmalonate semialdehyde <=> Methylmalonate. (S)-Methylmalonate semialdehyde + NAD+ + H2O <=> Methylmalonate + NADH + H+ (R03869, EC 1.2.1.3). Catalysed by aldehyde dehydrogenase (NAD+): 110750545, 110753220, ALDH3F1, ALDH2B4, ALDH3I1, ALDH22A1; aldehyde dehydrogenase family 7 member A1: ALDH7B4.
2-Methylpropanoyl-CoA <=> [Dihydrolipoyllysine-residue (2-methylpropanoyl)transferase] S-(2-methylpropanoyl)dihydrolipoyllysine. 2-Methylpropanoyl-CoA + Enzyme N6-(dihydrolipoyl)lysine <=> CoA + [Dihydrolipoyllysine-residue (2-methylpropanoyl)transferase] S-(2-methylpropanoyl)dihydrolipoyllysine (R02662, EC 2.3.1.168). Catalysed by 2-oxoisovalerate dehydrogenase E2 component (dihydrolipoyl transacylase): BCE2.
(9Z,12Z,15Z)-Octadecatrienoic acid <=> Phosphatidylcholine. Phosphatidylcholine + H2O <=> 1-Acyl-sn-glycero-3-phosphocholine + (9Z,12Z,15Z)-Octadecatrienoic acid (R07859, EC 3.1.1.4). Catalysed by secretory phospholipase A2: PLA2-ALPHA (110766183); TAG lipase / steryl ester hydrolase / phospholipase A2 / LPA acyltransferase: SDP1.
Phosphatidylcholine <=> Phosphatidate. Phosphatidylcholine + H2O <=> Phosphatidate + Choline (R01310, EC 3.1.4.4). Catalysed by phospholipase D3/4: 110762658.
(9Z,12Z,15Z)-Octadecatrienoic acid <=> Phosphatidylcholine. Phosphatidylcholine + H2O <=> 2-Acyl-sn-glycero-3-phosphocholine + (9Z,12Z,15Z)-Octadecatrienoic acid (R07860, EC 3.1.1.32). Catalysed by phospholipase A1: 110750657, 110750658; phospholipase A1: 110768562, LCAT3 (110769771).
Phenylpyruvate <=> 2-Hydroxyphenylacetate. Phenylpyruvate + Oxygen <=> 2-Hydroxyphenylacetate + CO2 (R01372, EC 1.13.11.27). Catalysed by 4-hydroxyphenylpyruvate dioxygenase: PDS1.
Phenylpyruvate <=> 2-Hydroxy-3-phenylpropenoate (R01378, EC 5.3.2.1). Catalysed by phenylpyruvate tautomerase: 110758344, 110767303.
2-Phenylacetamide <=> Phenylacetic acid. 2-Phenylacetamide + H2O <=> Phenylacetic acid + Ammonia (R02540, EC 3.5.1.4). Catalysed by amidase: 110753743, 110753744, 110753745, 110753786, AMI1 (110759740).
3-Fumarylpyruvate <=> Fumarate + Pyruvate. 3-Fumarylpyruvate + H2O <=> Fumarate + Pyruvate (R01085, EC 3.7.1.5). Catalysed by acylpyruvate hydrolase: 110750288.
L-Phenylalanine <=> Phenethylamine. L-Phenylalanine <=> Phenethylamine + CO2 (R00699, EC 4.1.1.28). Catalysed by aromatic-L-amino-acid/L-tryptophan decarboxylase: 110747040, 110755508, 110760942, AAS, 110772230.
L-Tyrosine + 3,4-Dihydroxy-L-phenylalanine <=> Dopaquinone. 3,4-Dihydroxy-L-phenylalanine + L-Tyrosine + Oxygen <=> Dopaquinone + 3,4-Dihydroxy-L-phenylalanine + H2O (R02078, EC 1.10.3.1). Catalysed by polyphenol oxidase: 110770865, 110770866, 110770878, 110770879, 110770886, 110770889, 110774247.
3-(4-Hydroxyphenyl)pyruvate <=> 2-Hydroxy-3-(4-hydroxyphenyl)propenoate (R03342, EC 5.3.2.1). Catalysed by phenylpyruvate tautomerase: 110758344, 110767303.
(E)-Phenylacetaldoxime <=> (Z)-Phenylacetaldehyde oxime (R10041, EC 1.14.14.44). Catalysed by phenylacetaldehyde oxime monooxygenase: 110745870.
(Z)-Phenylacetaldehyde oxime <=> Phenylacetonitrile. (Z)-Phenylacetaldehyde oxime <=> Phenylacetonitrile + H2O (R07638, EC 1.14.14.44). Catalysed by phenylacetaldehyde oxime monooxygenase: 110745870.
Phenylacetonitrile <=> Mandelonitrile. Phenylacetonitrile + [Reduced NADPH---hemoprotein reductase] + Oxygen <=> Mandelonitrile + [Oxidized NADPH---hemoprotein reductase] + H2O (R11733, EC 1.14.14.44). Catalysed by phenylacetaldehyde oxime monooxygenase: 110745870.
Mandelonitrile <=> Hydrogen cyanide. Mandelonitrile <=> Hydrogen cyanide + Benzaldehyde (R01767, EC 4.1.2.10). Catalysed by (R)-mandelonitrile lyase: 110748378, 110749710, 110752511, 110752512, 110752514, 110752517, 110752520, 110752523, 110752528, 110752533, 110752546, 110767481, 110772812, 110774301.
Mandelonitrile <=> Prunasin. Prunasin + H2O <=> Mandelonitrile + D-Glucose (R02558, EC 3.2.1.118, 3.2.1.21). Catalysed by beta-glucosidase: 110745097, 110751254, 110753734, 110755862, 110755897, 110760036, 110764041, 110764044, 110765657, BGLU42 (110768227), BGLU41 (110768313); beta-glucosidase: 110754417, 110757292, 110762623, 110766232, 110766234; beta-glucosidase: 110746917, 110752746, 110752767, 110763062, 110763105; prunasin beta-glucosidase: 110750143, 110764648.
Prunasin <=> Amygdalin. Prunasin + D-Glucose <=> Amygdalin + H2O (R02985, EC 3.2.1.117, 3.2.1.21). Catalysed by beta-glucosidase: 110745097, 110751254, 110753734, 110755862, 110755897, 110760036, 110764041, 110764044, 110765657, BGLU42, BGLU41; beta-glucosidase: 110754417, 110757292, 110762623, 110766232, 110766234; beta-glucosidase: 110746917, 110752746, 110752767, 110763062, 110763105; amygdalin beta-glucosidase: 110770126, 110770132.
Caffeate <=> Caffeoyl-CoA. ATP + Caffeate + CoA <=> AMP + Diphosphate + Caffeoyl-CoA (R01943, EC 6.2.1.12). Catalysed by 4-coumarate--CoA ligase: 110745206, 110746098, 110749086, 110753122, 110753143, 110753456, 110755459, 110758567, 110766263, ACOS5.
Caffeoyl-CoA <=> Eriodictyol chalcone. Caffeoyl-CoA + 3 Malonyl-CoA <=> Eriodictyol chalcone + 4 CoA + 3 CO2 (R07988, EC 2.3.1.74). Catalysed by chalcone synthase: 110747066, 110758924.
Eriodictyol <=> Taxifolin. Eriodictyol + 2-Oxoglutarate + Oxygen <=> Taxifolin + Succinate + CO2 (R03640, EC 1.14.11.9). Catalysed by naringenin 3-dioxygenase: F3H.
Taxifolin <=> Quercetin. Taxifolin + 2-Oxoglutarate + Oxygen <=> Quercetin + Succinate + CO2 + H2O (R02160, EC 1.14.20.6). Catalysed by flavonol synthase: 110753589, 110753698, 110754141.
Quercetin <=> Isoquercitrin. Isoquercitrin + H2O <=> Quercetin + beta-D-Glucose (R13065, EC 3.2.1.21). Catalysed by beta-glucosidase: 110754417, 110757292, 110762623, 110766232, 110766234; beta-glucosidase: 110746917, 110752746, 110752767, 110763062, 110763105.
Taxifolin <=> Dihydrokaempferol. Dihydrokaempferol + [Reduced NADPH---hemoprotein reductase] + Oxygen <=> Taxifolin + [Oxidized NADPH---hemoprotein reductase] + H2O (R03124, EC 1.14.14.82). Catalysed by flavonoid 3'-monooxygenase: TT7 (110753332), 110762285.
Dihydrokaempferol <=> cis-3,4-Leucopelargonidin. cis-3,4-Leucopelargonidin + 2-Oxoglutarate + Oxygen <=> Dihydrokaempferol + Succinate + CO2 + H2O (R06540, EC 1.14.20.4). Catalysed by anthocyanidin synthase: LDOX.
Caffeate <=> Ferulate. S-Adenosyl-L-methionine + Caffeate <=> S-Adenosyl-L-homocysteine + Ferulate (R03366, EC 2.1.1.68). Catalysed by caffeic acid 3-O-methyltransferase / acetylserotonin O-methyltransferase / flavone 3'-O-methyltransferase: OMT1, 110750598, 110754534, 110754543, 110758861, 110764012, 110764013, 110764014, 110764015, 110764024, 110764059, 110772009.
Ferulate <=> Feruloyl-CoA. ATP + Ferulate + CoA <=> AMP + Diphosphate + Feruloyl-CoA (R02194, EC 6.2.1.12). Catalysed by 4-coumarate--CoA ligase: 110745206, 110746098, 110749086, 110753122, 110753143, 110753456, 110755459, 110758567, 110766263, ACOS5.
5-Hydroxyferuloyl-CoA <=> 5-Hydroxyconiferaldehyde. 5-Hydroxyferuloyl-CoA + NADPH + H+ <=> 5-Hydroxyconiferaldehyde + CoA + NADP+ (R06569, EC 1.2.1.44). Catalysed by cinnamoyl-CoA reductase: 110753928, 110763383, 110763385, 110770917, 110774483.
5-Hydroxyferuloyl-CoA <=> Sinapoyl-CoA. 5-Hydroxyferuloyl-CoA + S-Adenosyl-L-methionine <=> Sinapoyl-CoA + S-Adenosyl-L-homocysteine (R06578, EC 2.1.1.104). Catalysed by caffeoyl-CoA O-methyltransferase: 110750978, 110751137, 110756050, 110756051, 110770610.
Sinapoyl-CoA <=> Sinapoyl aldehyde. Sinapoyl aldehyde + CoA + NADP+ <=> Sinapoyl-CoA + NADPH + H+ (R02220, EC 1.2.1.44). Catalysed by cinnamoyl-CoA reductase: 110753928, 110763383, 110763385, 110770917, 110774483.
Ferulate <=> 5-Hydroxyferulic acid. Ferulate + NADPH + H+ + Oxygen <=> 5-Hydroxyferulic acid + NADP+ + H2O (R07440, EC 1.14.13.-). Catalysed by ferulate-5-hydroxylase: 110746968, 110750322.
5-Hydroxyferulic acid <=> Sinapate. S-Adenosyl-L-methionine + 5-Hydroxyferulic acid <=> S-Adenosyl-L-homocysteine + Sinapate (R02379, EC 2.1.1.68). Catalysed by caffeic acid 3-O-methyltransferase / acetylserotonin O-methyltransferase / flavone 3'-O-methyltransferase: OMT1, 110750598, 110754534, 110754543, 110758861, 110764012, 110764013, 110764014, 110764015, 110764024, 110764059, 110772009.
Sinapate <=> Sinapoyl-CoA. ATP + Sinapate + CoA <=> AMP + Diphosphate + Sinapoyl-CoA (R02221, EC 6.2.1.12). Catalysed by 4-coumarate--CoA ligase: 110745206, 110746098, 110749086, 110753122, 110753143, 110753456, 110755459, 110758567, 110766263, ACOS5.
5-Hydroxyferulic acid <=> 5-Hydroxyferuloyl-CoA. 5-Hydroxyferulic acid + CoA + ATP <=> 5-Hydroxyferuloyl-CoA + AMP + Diphosphate (R06583, EC 6.2.1.12). Catalysed by 4-coumarate--CoA ligase: 110745206, 110746098, 110749086, 110753122, 110753143, 110753456, 110755459, 110758567, 110766263, ACOS5.
4-Coumaryl alcohol <=> p-Hydroxyphenyl lignin (R04007, EC 1.11.1.7). Catalysed by peroxidase: 110746079, 110746264, 110747222, 110747660, 110747690, 110748020, 110748678, 110749225, 110749661, 110750716, 110751053, 110751195, 110752031, 110753845, 110753846, 110753859, 110753896, 110753897, 110753899, 110753900, 110754467, 110754476, 110754958, 110756211, 110757754, 110758325, PER64 (110758377), 110758468, 110758761, 110758776, 110759949, 110760308, 110760850, 110761799, 110762771, 110762941, 110762967, 110762987, 110762988, 110762989, 110763001, 110763007, 110763107, PRXR1 (110763122), 110763644, 110764328, 110764357, 110765860, 110765876, 110765890, 110766113, 110766834, 110766936, 110767082, 110767564, 110768373, 110768374, 110768408, RHS18 (110769226), 110769565, 110769794, 110770605, 110771152, 110771526, RHS19 (110772776), 110773167, 110773358, 110773562, 110773592, 110773595, 110774541; peroxiredoxin 6: PER1 (110751599).
5-O-Caffeoylshikimic acid <=> Caffeate. 5-O-Caffeoylshikimic acid + H2O <=> Caffeate + Shikimate (R10701, EC 3.1.1.-). Catalysed by caffeoylshikimate esterase: 110749384, 110756537, LYSOPL2 (110762217), 110764129, 110768334.
Coniferyl alcohol <=> Guaiacyl lignin (R02596, EC 1.11.1.7). Catalysed by peroxidase: 110746079, 110746264, 110747222, 110747660, 110747690, 110748020, 110748678, 110749225, 110749661, 110750716, 110751053, 110751195, 110752031, 110753845, 110753846, 110753859, 110753896, 110753897, 110753899, 110753900, 110754467, 110754476, 110754958, 110756211, 110757754, 110758325, PER64, 110758468, 110758761, 110758776, 110759949, 110760308, 110760850, 110761799, 110762771, 110762941, 110762967, 110762987, 110762988, 110762989, 110763001, 110763007, 110763107, PRXR1, 110763644, 110764328, 110764357, 110765860, 110765876, 110765890, 110766113, 110766834, 110766936, 110767082, 110767564, 110768373, 110768374, 110768408, RHS18, 110769565, 110769794, 110770605, 110771152, 110771526, RHS19, 110773167, 110773358, 110773562, 110773592, 110773595, 110774541; peroxiredoxin 6: PER1.
Sinapyl alcohol <=> Syringyl lignin (R03919, EC 1.11.1.7). Catalysed by peroxidase: 110746079, 110746264, 110747222, 110747660, 110747690, 110748020, 110748678, 110749225, 110749661, 110750716, 110751053, 110751195, 110752031, 110753845, 110753846, 110753859, 110753896, 110753897, 110753899, 110753900, 110754467, 110754476, 110754958, 110756211, 110757754, 110758325, PER64, 110758468, 110758761, 110758776, 110759949, 110760308, 110760850, 110761799, 110762771, 110762941, 110762967, 110762987, 110762988, 110762989, 110763001, 110763007, 110763107, PRXR1, 110763644, 110764328, 110764357, 110765860, 110765876, 110765890, 110766113, 110766834, 110766936, 110767082, 110767564, 110768373, 110768374, 110768408, RHS18, 110769565, 110769794, 110770605, 110771152, 110771526, RHS19, 110773167, 110773358, 110773562, 110773592, 110773595, 110774541; peroxiredoxin 6: PER1.
2,3-Bisphospho-D-glycerate <=> 2-Phospho-D-glycerate. 2,3-Bisphospho-D-glycerate + H2O <=> 2-Phospho-D-glycerate + Orthophosphate (R09532, EC 3.1.3.80). Catalysed by multiple inositol-polyphosphate phosphatase / 2,3-bisphosphoglycerate 3-phosphatase: 110749720.
D-Fructose 6-phosphate <=> D-Fructose 1,6-bisphosphate. Diphosphate + D-Fructose 6-phosphate <=> Orthophosphate + D-Fructose 1,6-bisphosphate (R00764, EC 2.7.1.90). Catalysed by diphosphate-dependent phosphofructokinase: 110758049, 110764532, 110771428.
D-Ribulose 5-phosphate <=> D-Ribulose. ATP + D-Ribulose <=> ADP + D-Ribulose 5-phosphate (R01526, EC 2.7.1.47). Catalysed by D-ribulokinase: 110752526; D-ribulokinase: XK-1 (110768478).
GTP <=> GMP. GTP + H2O <=> GMP + Diphosphate (R00426, EC 3.6.1.9). Catalysed by ectonucleotide pyrophosphatase/phosphodiesterase family member 1/3: 110751007.
GMP <=> GDP. GDP + H2O <=> GMP + Orthophosphate (R00328, EC 3.6.1.5). Catalysed by apyrase: 110751321, 110766037; apyrase: 110770308.
GDP <=> GTP. GTP + H2O <=> GDP + Orthophosphate (R00335, EC 3.6.1.5). Catalysed by apyrase: 110751321, 110766037; apyrase: 110770308.
GTP <=> Guanosine 3'-diphosphate 5'-triphosphate. ATP + GTP <=> AMP + Guanosine 3'-diphosphate 5'-triphosphate (R00429, EC 2.7.6.5). Catalysed by GTP pyrophosphokinase: 110747866, RSH1 (110749393), CRSH (110763421), 110768881.
Guanosine 3'-diphosphate 5'-triphosphate <=> Guanosine 3',5'-bis(diphosphate). Guanosine 3'-diphosphate 5'-triphosphate + H2O <=> Guanosine 3',5'-bis(diphosphate) + Orthophosphate (R03409, EC 3.6.1.11). Catalysed by exopolyphosphatase: 110764950.
GDP <=> GTP. GTP + Pyruvate <=> GDP + Phosphoenolpyruvate (R00430, EC 2.7.1.40). Catalysed by pyruvate kinase: PKP3, 110754218, 110759031, 110759245, 110760817, PKP-ALPHA, 110764600, 110767395, PKP-BETA1.
GTP <=> 3',5'-Cyclic GMP. GTP <=> 3',5'-Cyclic GMP + Diphosphate (R00434, EC 4.6.1.2). Catalysed by phytosulfokine receptor 1: PSKR1 (110754610); leucine-rich repeat receptor-like protein kinase PEPR: PEPR1 (110772809), 110772820; guanylate cyclase: 110756721.
Guanine <=> GMP. GMP + Diphosphate <=> Guanine + 5-Phospho-alpha-D-ribose 1-diphosphate (R01229, EC 2.4.2.8). Catalysed by hypoxanthine phosphoribosyltransferase: HGPT (110765328).
Guanosine <=> Xanthosine. Guanosine + H2O <=> Xanthosine + Ammonia (R02145, EC 3.5.4.15). Catalysed by guanosine deaminase: 110759793, 110764018.
Xanthine <=> Xanthosine 5'-phosphate. Xanthosine 5'-phosphate + Diphosphate <=> Xanthine + 5-Phospho-alpha-D-ribose 1-diphosphate (R02142, EC 2.4.2.8). Catalysed by hypoxanthine phosphoribosyltransferase: HGPT.
Xanthosine 5'-phosphate <=> Xanthosine. Xanthosine 5'-phosphate + H2O <=> Xanthosine + Orthophosphate (R02719, EC 3.1.3.5). Catalysed by 5'-nucleotidase: 110752025; 5'/3'-nucleotidase: 110749113, 110755042, 110759487.
1,7-Dimethylxanthine <=> 1,7-Dimethyluric acid. 1,7-Dimethylxanthine + Oxygen + H2O <=> 1,7-Dimethyluric acid + Hydrogen peroxide (R07977, EC 1.17.3.2). Catalysed by xanthine dehydrogenase/oxidase: 110760280.
dGTP <=> dGMP. dGTP + H2O <=> dGMP + Diphosphate (R01855, EC 3.6.1.-). Catalysed by XTP/dITP diphosphohydrolase: 110750928.
Deoxyguanosine <=> dGMP. dGMP + H2O <=> Deoxyguanosine + Orthophosphate (R01968, EC 3.1.3.5, 3.1.3.89). Catalysed by 5'-nucleotidase: 110752025; 5'/3'-nucleotidase: 110749113, 110755042, 110759487; 5'-deoxynucleotidase: 110757764, 110760825.
Dihydrofolate <=> Folate. Dihydrofolate + NAD+ <=> Folate + NADH + H+ (R02235, EC 1.5.1.3). Catalysed by dihydrofolate reductase / thymidylate synthase: 110768489.
Folate <=> Tetrahydrofolate. Tetrahydrofolate + 2 NAD+ <=> Folate + 2 NADH + 2 H+ (R00937, EC 1.5.1.3). Catalysed by dihydrofolate reductase / thymidylate synthase: 110768489.
Tetrahydrofolate <=> 10-Formyltetrahydrofolate. 10-Formyltetrahydrofolate + H2O <=> Formate + Tetrahydrofolate (R00944, EC 3.5.1.10). Catalysed by formyltetrahydrofolate deformylase: 110757112.
Folinic acid <=> 5,10-Methenyltetrahydrofolate. ATP + Folinic acid + H+ <=> ADP + Orthophosphate + 5,10-Methenyltetrahydrofolate (R02301, EC 6.3.3.2). Catalysed by 5-formyltetrahydrofolate cyclo-ligase: COG0212 (110750668), 110752060, 110760714.
Tetrahydrofolate <=> 10-Formyltetrahydrofolate. L-Methionyl-tRNA + 10-Formyltetrahydrofolate <=> Tetrahydrofolate + N-Formylmethionyl-tRNA (R03940, EC 2.1.2.9). Catalysed by methionyl-tRNA formyltransferase: PDE194 (110755109).
Tetrahydrofolate <=> 5,10-Methenyltetrahydrofolate. 5'-Phosphoribosylglycinamide + 5,10-Methenyltetrahydrofolate + H2O <=> 5'-Phosphoribosyl-N-formylglycinamide + Tetrahydrofolate (R04326, EC 2.1.2.2). Catalysed by phosphoribosylglycinamide formyltransferase: 110764554.
Folate <=> Tetrahydrofolate. Tetrahydrofolate + 2 NADP+ <=> Folate + 2 NADPH + 2 H+ (R00940, EC 1.5.1.3). Catalysed by dihydrofolate reductase / thymidylate synthase: 110768489.
Dihydrofolate <=> Folate. Dihydrofolate + NADP+ <=> Folate + NADPH + H+ (R02236, EC 1.5.1.3). Catalysed by dihydrofolate reductase / thymidylate synthase: 110768489.
Methanethiol <=> Hydrogen sulfide. Methanethiol + Oxygen + H2O <=> Hydrogen sulfide + Formaldehyde + Hydrogen peroxide (R01851, EC 1.8.3.4). Catalysed by methanethiol oxidase: 110754778.
Thiosulfate <=> Sulfite. Thiosulfate + Cyanide ion <=> Sulfite + Thiocyanate (R01931, EC 2.8.1.1). Catalysed by thiosulfate/3-mercaptopyruvate sulfurtransferase: MST1.
Sulfate <=> Adenylyl sulfate. ADP + Sulfate <=> Orthophosphate + Adenylyl sulfate (R00530, EC 2.7.7.5). Catalysed by sulfate adenylyltransferase (ADP) / adenylylsulfatase: HINT4 (110757113).
ADP <=> AMP. ADP + H2O <=> AMP + Orthophosphate (R00122, EC 3.6.1.5). Catalysed by apyrase: 110751321, 110766037; apyrase: 110770308.
AMP <=> Adenosine. ATP + Adenosine <=> ADP + AMP (R00185, EC 2.7.1.20). Catalysed by adenosine kinase: ADK2 (110747399), 110767821.
AMP <=> Adenine. AMP + Diphosphate <=> Adenine + 5-Phospho-alpha-D-ribose 1-diphosphate (R00190, EC 2.4.2.7). Catalysed by adenine phosphoribosyltransferase: 110748389, APT5 (110763752), APT3 (110765123), 110772472.
ATP <=> AMP. ATP + H2O <=> AMP + Diphosphate (R00087, EC 3.6.1.9). Catalysed by ectonucleotide pyrophosphatase/phosphodiesterase family member 1/3: 110751007.
dATP <=> dADP. dATP + Pyruvate <=> dADP + Phosphoenolpyruvate (R01138, EC 2.7.1.40). Catalysed by pyruvate kinase: PKP3, 110754218, 110759031, 110759245, 110760817, PKP-ALPHA, 110764600, 110767395, PKP-BETA1.
dADP <=> dAMP. ATP + dAMP <=> ADP + dADP (R01547, EC 2.7.4.3). Catalysed by adenylate kinase: 110748204, 110752618, 110761077, 110761088, ADK1, AMK2, 110767232; adenylate kinase: 110745840, 110770366.
dAMP <=> Deoxyadenosine. dAMP + H2O <=> Deoxyadenosine + Orthophosphate (R02088, EC 3.1.3.5, 3.1.3.89). Catalysed by 5'-nucleotidase: 110752025; 5'/3'-nucleotidase: 110749113, 110755042, 110759487; 5'-deoxynucleotidase: 110757764, 110760825.
Sulfate <=> Adenylyl sulfate. Adenylyl sulfate + H2O <=> AMP + Sulfate (R00531, EC 3.6.2.1). Catalysed by sulfate adenylyltransferase (ADP) / adenylylsulfatase: HINT4.
Sulfite <=> Sulfate. Sulfite + Oxygen + H2O <=> Sulfate + Hydrogen peroxide (R00533, EC 1.8.3.1). Catalysed by sulfite oxidase: SOX (110764351), 110769834.
S-Sulfanylglutathione <=> Sulfite. S-Sulfanylglutathione + Oxygen + H2O <=> Glutathione + Sulfite (R08678, EC 1.13.11.18). Catalysed by sulfur dioxygenase: GLY3 (110765908).
L-Methionine <=> Methanethiol. L-Methionine + H2O <=> Methanethiol + Ammonia + 2-Oxobutanoate (R00654, EC 4.4.1.11). Catalysed by methionine-gamma-lyase: MGL (110758899).
L-Methionine <=> 4-Methylthio-2-oxobutanoic acid. L-Methionine + Indolepyruvate <=> 4-Methylthio-2-oxobutanoic acid + L-Tryptophan (R12055, EC 2.6.1.-). Catalysed by aromatic aminotransferase: 110760075.
Phytyl diphosphate <=> Geranylgeranyl diphosphate. Geranylgeranyl diphosphate + 3 H+ + 3 NADPH <=> Phytyl diphosphate + 3 NADP+ (R02063, EC 1.3.1.83). Catalysed by geranylgeranyl diphosphate/geranylgeranyl-bacteriochlorophyllide a reductase: 110762352, 110766036.
1-(5'-Phosphoribosyl)-5-amino-4-imidazolecarboxamide <=> 5-Amino-4-imidazolecarboxyamide. 1-(5'-Phosphoribosyl)-5-amino-4-imidazolecarboxamide + Diphosphate <=> 5-Amino-4-imidazolecarboxyamide + 5-Phospho-alpha-D-ribose 1-diphosphate (R04378, EC 2.4.2.7). Catalysed by adenine phosphoribosyltransferase: 110748389, APT5, APT3, 110772472.
IMP <=> Hypoxanthine. IMP + Diphosphate <=> Hypoxanthine + 5-Phospho-alpha-D-ribose 1-diphosphate (R01132, EC 2.4.2.8). Catalysed by hypoxanthine phosphoribosyltransferase: HGPT.
Dimethylallyl diphosphate <=> tRNA containing 6-isopentenyladenosine. Dimethylallyl diphosphate + tRNA adenine <=> Diphosphate + tRNA containing 6-isopentenyladenosine (R01122, EC 2.5.1.75). Catalysed by tRNA dimethylallyltransferase: 110771778, IPT9 (110773006), IPT2 (110773772).
Dimethylallyl diphosphate <=> Isopentenyladenosine-5'-triphosphate. Dimethylallyl diphosphate + ATP <=> Isopentenyladenosine-5'-triphosphate + Diphosphate (R08051, EC 2.5.1.112). Catalysed by adenylate dimethylallyltransferase (cytokinin synthase): IPT3 (110749856), IPT5 (110750473), 110759012, 110764088, 110766135.
Isopentenyladenosine-5'-triphosphate <=> trans-Zeatin riboside triphosphate. Isopentenyladenosine-5'-triphosphate + [Reduced NADPH---hemoprotein reductase] + Oxygen <=> trans-Zeatin riboside triphosphate + [Oxidized NADPH---hemoprotein reductase] + H2O (R08053). Catalysed by cytokinin trans-hydroxylase: 110758242.
3-Methyl-2-oxobutanoic acid <=> [Dihydrolipoyllysine-residue (2-methylpropanoyl)transferase] S-(2-methylpropanoyl)dihydrolipoyllysine. 3-Methyl-2-oxobutanoic acid + Enzyme N6-(lipoyl)lysine <=> [Dihydrolipoyllysine-residue (2-methylpropanoyl)transferase] S-(2-methylpropanoyl)dihydrolipoyllysine + CO2 (R01701, EC 1.2.4.4). Catalysed by 2-oxoisovalerate dehydrogenase E1 component subunit alpha: 110751189; 2-oxoisovalerate dehydrogenase E1 component subunit beta: 110759005.
2-Oxobutanoate <=> 2-(alpha-Hydroxypropyl)thiamine diphosphate. 2-Oxobutanoate + Thiamin diphosphate <=> 2-(alpha-Hydroxypropyl)thiamine diphosphate + CO2 (R10996, EC 1.2.4.4). Catalysed by 2-oxoisovalerate dehydrogenase E1 component subunit alpha: 110751189; 2-oxoisovalerate dehydrogenase E1 component subunit beta: 110759005.
2-(alpha-Hydroxypropyl)thiamine diphosphate <=> Enzyme N6-(S-propyldihydrolipoyl)lysine. 2-(alpha-Hydroxypropyl)thiamine diphosphate + Enzyme N6-(lipoyl)lysine <=> Enzyme N6-(S-propyldihydrolipoyl)lysine + Thiamin diphosphate (R10997, EC 1.2.4.4). Catalysed by 2-oxoisovalerate dehydrogenase E1 component subunit alpha: 110751189; 2-oxoisovalerate dehydrogenase E1 component subunit beta: 110759005.
(S)-3-Methyl-2-oxopentanoic acid <=> [Dihydrolipoyllysine-residue (2-methylpropanoyl)transferase] S-(2-methylbutanoyl)dihydrolipoyllysine. (S)-3-Methyl-2-oxopentanoic acid + Enzyme N6-(lipoyl)lysine <=> [Dihydrolipoyllysine-residue (2-methylpropanoyl)transferase] S-(2-methylbutanoyl)dihydrolipoyllysine + CO2 (R04225, EC 1.2.4.4). Catalysed by 2-oxoisovalerate dehydrogenase E1 component subunit alpha: 110751189; 2-oxoisovalerate dehydrogenase E1 component subunit beta: 110759005.
(S)-2-Methylbutanoyl-CoA <=> [Dihydrolipoyllysine-residue (2-methylpropanoyl)transferase] S-(2-methylbutanoyl)dihydrolipoyllysine. (S)-2-Methylbutanoyl-CoA + Enzyme N6-(dihydrolipoyl)lysine <=> CoA + [Dihydrolipoyllysine-residue (2-methylpropanoyl)transferase] S-(2-methylbutanoyl)dihydrolipoyllysine (R03174, EC 2.3.1.168). Catalysed by 2-oxoisovalerate dehydrogenase E2 component (dihydrolipoyl transacylase): BCE2.
alpha-D-Glucose <=> D-Fructose (R00878, EC 5.3.1.5). Catalysed by xylose isomerase: 110752518.
D-Fructose <=> D-Fructose 6-phosphate. ATP + D-Fructose <=> ADP + D-Fructose 6-phosphate (R00760, EC 2.7.1.1, 2.7.1.4). Catalysed by hexokinase: 110744381, 110751073, HKL1, HXK3, HKL3; fructokinase: 110745947, 110755153, 110755948, 110766660, 110767663.
D-Fructose 1-phosphate <=> Glycerone phosphate. D-Fructose 1-phosphate <=> Glycerone phosphate + D-Glyceraldehyde (R02568, EC 4.1.2.13). Catalysed by fructose-bisphosphate aldolase, class I: 110746684, FBA1, FBA4, FBA6, 110758601, 110760139, PDE345, 110774272.
alpha-D-Glucose <=> beta-D-Glucose (R01602, EC 5.1.3.3). Catalysed by aldose 1-epimerase: 110746686, 110752070, 110760876.
beta-D-Glucose <=> beta-D-Glucose 6-phosphate. ATP + beta-D-Glucose <=> ADP + beta-D-Glucose 6-phosphate (R01600, EC 2.7.1.1). Catalysed by hexokinase: 110744381, 110751073, HKL1, HXK3, HKL3.
CTP <=> CMP. CTP + H2O <=> CMP + Diphosphate (R00515, EC 3.6.1.9). Catalysed by ectonucleotide pyrophosphatase/phosphodiesterase family member 1/3: 110751007.
CMP <=> Cytidine. CMP + H2O <=> Cytidine + Orthophosphate (R00511, EC 3.1.3.5, 3.1.3.91). Catalysed by 5'-nucleotidase: 110752025; 5'/3'-nucleotidase: 110749113, 110755042, 110759487; 7-methylguanosine nucleotidase: 110752027.
Cytidine <=> Uridine. Cytidine + H2O <=> Uridine + Ammonia (R01878, EC 3.5.4.5). Catalysed by cytidine deaminase: 110751152.
Uridine <=> Uracil. Uridine + H2O <=> Uracil + D-Ribose (R01080, EC 3.2.2.3). Catalysed by uridine nucleosidase: URH1 (110753543), URH2 (110756945).
Malonate <=> Malonyl-CoA. ATP + Malonate + CoA <=> AMP + Diphosphate + Malonyl-CoA (R12300, EC 6.2.1.76, 6.2.1.-). Catalysed by malonyl-CoA/methylmalonyl-CoA synthetase: 110769490.
Uracil <=> Pseudouridine 5'-phosphate. Uracil + D-Ribose 5-phosphate <=> Pseudouridine 5'-phosphate + H2O (R01055, EC 4.2.1.70). Catalysed by pseudouridylate synthase: 110761605.
CMP <=> Cytidine. ATP + Cytidine <=> ADP + CMP (R00513, EC 2.7.1.48). Catalysed by uridine kinase: 110753391, 110756399, 110757775, UKL4 (110760138), UKL2 (110764416).
CMP <=> Cytidine. UTP + Cytidine <=> UDP + CMP (R00516). Catalysed by uridine kinase: 110753391, 110756399, 110757775, UKL4, UKL2.
CMP <=> Cytidine. GTP + Cytidine <=> GDP + CMP (R00517, EC 2.7.1.48). Catalysed by uridine kinase: 110753391, 110756399, 110757775, UKL4, UKL2.
CMP <=> Cytidine. dATP + Cytidine <=> dADP + CMP (R01548). Catalysed by uridine kinase: 110753391, 110756399, 110757775, UKL4, UKL2.
CMP <=> Cytidine. dGTP + Cytidine <=> dGDP + CMP (R02091). Catalysed by uridine kinase: 110753391, 110756399, 110757775, UKL4, UKL2.
CMP <=> Cytidine. dCTP + Cytidine <=> dCDP + CMP (R02371). Catalysed by uridine kinase: 110753391, 110756399, 110757775, UKL4, UKL2.
CMP <=> Cytidine. dUTP + Cytidine <=> dUDP + CMP (R02372). Catalysed by uridine kinase: 110753391, 110756399, 110757775, UKL4, UKL2.
CTP <=> CDP. CTP + H2O <=> CDP + Orthophosphate (R00569, EC 3.6.1.5). Catalysed by apyrase: 110751321, 110766037; apyrase: 110770308.
CDP <=> CMP. ATP + CMP <=> ADP + CDP (R00512, EC 2.7.4.14). Catalysed by UMP-CMP kinase: 110750669, 110771797.
CDP <=> CMP. CDP + H2O <=> CMP + Orthophosphate (R00514, EC 3.6.1.5). Catalysed by apyrase: 110751321, 110766037; apyrase: 110770308.
dCTP <=> dCMP. dCTP + H2O <=> dCMP + Diphosphate (R01668, EC 3.6.1.12). Catalysed by dCTP diphosphatase: 110748989, 110757036, 110762368.
